Cardiolipin Biosynthesis CL(18:1(11Z)/18:3(6Z,9Z,12Z)/18:3(6Z,9Z,12Z)/20:4(5Z,8Z,11Z,14Z)) (SMP0085137, PW086155)

Organism: Caenorhabditis elegans
Category: Metabolic

Description
Cardiolipin (CL) is an important component of the inner mitochondrial membrane where it constitutes about 20% of the total lipid composition. It is essential for the optimal function of numerous enzymes that are involved in mitochondrial energy metabolism (Wikipedia). Cardiolipin biosynthesis occurs mainly in the mitochondria, but there also exists an alternative synthesis route for CDP-diacylglycerol that takes place in the endoplasmic reticulum. This second route may supplement this pathway. All membrane-localized enzymes are coloured dark green in the image. First, dihydroxyacetone phosphate (or glycerone phosphate) from glycolysis is used by the cytosolic enzyme glycerol-3-phosphate dehydrogenase [NAD(+)] to synthesize sn-glycerol 3-phosphate. Second, the mitochondrial outer membrane enzyme glycerol-3-phosphate acyltransferase esterifies an acyl-group to the sn-1 position of sn-glycerol 3-phosphate to form 1-acyl-sn-glycerol 3-phosphate (lysophosphatidic acid or LPA). Third, the enzyme 1-acyl-sn-glycerol-3-phosphate acyltransferase converts LPA into phosphatidic acid (PA or 1,2-diacyl-sn-glycerol 3-phosphate) by esterifying an acyl-group to the sn-2 position of the glycerol backbone. PA is then transferred to the inner mitochondrial membrane to continue cardiolipin synthesis. Fourth, magnesium-dependent phosphatidate cytidylyltransferase catalyzes the conversion of PA into CDP-diacylglycerol. Fifth, CDP-diacylglycerol--glycerol-3-phosphate 3-phosphatidyltransferase synthesizes phosphatidylglycerophosphate (PGP). Sixth, phosphatidylglycerophosphatase and protein-tyrosine phosphatase dephosphorylates PGP to form phosphatidylglycerol (PG). Last, cardiolipin synthase catalyzes the synthesis of cardiolipin by transferring a phosphatidyl group from a second CDP-diacylglycerol to PG.

Steps
1. NADH + Dihydroxyacetone phosphate + Hydrogen Ion => NAD + Glycerol 3-phosphate; catalyst: Glycerol-3-phosphate dehydrogenase [NAD(+)], cytoplasmic (gpdh-2)
2. Glycerol 3-phosphate + cis-Vaccenoyl-CoA => Coenzyme A + LPA(18:1(11Z)/0:0); catalyst: Probable glycerol-3-phosphate acyltransferase, mitochondrial (acl-6)
3. gamma-Linolenoyl-CoA + LPA(18:1(11Z)/0:0) => Coenzyme A + PA(18:1(11Z)/18:3(6Z,9Z,12Z)); catalyst: Putative 1-acyl-sn-glycerol-3-phosphate acyltransferase acl-1 (acl-1)
4. Transport: PA(18:1(11Z)/18:3(6Z,9Z,12Z)) [Mitochondrial Outer Membrane] => PA(18:1(11Z)/18:3(6Z,9Z,12Z)) [Mitochondrial Inner Membrane]
5. PA(18:1(11Z)/18:3(6Z,9Z,12Z)) + Cytidine triphosphate => Pyrophosphate + CDP-DG(18:1(11Z)/18:3(6Z,9Z,12Z)); catalyst: Phosphatidate cytidylyltransferase (cdgs-1); EC 2.7.7.41
6. CDP-DG(18:1(11Z)/18:3(6Z,9Z,12Z)) + Glycerol 3-phosphate => PGP(18:1(11Z)/18:3(6Z,9Z,12Z)) + Cytidine monophosphate; catalyst: CDP-diacylglycerol--glycerol-3-phosphate 3-phosphatidyltransferase (pgs-1); EC 2.7.8.5
7. PGP(18:1(11Z)/18:3(6Z,9Z,12Z)) + Water => PG(18:1(11Z)/18:3(6Z,9Z,12Z)) + Phosphate; catalyst: Uncharacterized protein (F13D11.3)
8. PG(18:1(11Z)/18:3(6Z,9Z,12Z)) + CDP-DG(18:3(6Z,9Z,12Z)/20:4(5Z,8Z,11Z,14Z)) => Cytidine monophosphate + CL(18:1(11Z)/18:3(6Z,9Z,12Z)/18:3(6Z,9Z,12Z)/20:4(5Z,8Z,11Z,14Z)); catalyst: Probable cardiolipin synthase (CMP-forming) (crls-1)

Linked pathways
Glycolysis via Dihydroxyacetone phosphate

Proteins
Probable glycerol-3-phosphate dehydrogenase 2 (gpdh-2, P34517); Probable cardiolipin synthase (CMP-forming) (crls-1, O01916); Uncharacterized protein (F13D11.3, Q19388); CDP-diacylglycerol--glycerol-3-phosphate 3-phosphatidyltransferase (pgs-1, Q9BL79); Phosphatidate cytidylyltransferase (cdgs-1, P53439); Putative 1-acyl-sn-glycerol-3-phosphate acyltransferase acl-1 (acl-1, Q93841); Probable glycerol-3-phosphate acyltransferase, mitochondrial (acl-6, Q22949)

Metabolites
CDP-DG(18:1(11Z)/18:3(6Z,9Z,12Z)); CDP-DG(18:3(6Z,9Z,12Z)/20:4(5Z,8Z,11Z,14Z)); CL(18:1(11Z)/18:3(6Z,9Z,12Z)/18:3(6Z,9Z,12Z)/20:4(5Z,8Z,11Z,14Z)); Coenzyme A; Cytidine monophosphate; Cytidine triphosphate; Dihydroxyacetone phosphate; Glycerol 3-phosphate; Hydrogen Ion; LPA(18:1(11Z)/0:0); NAD; NADH; PA(18:1(11Z)/18:3(6Z,9Z,12Z)); PG(18:1(11Z)/18:3(6Z,9Z,12Z)); PGP(18:1(11Z)/18:3(6Z,9Z,12Z)); Phosphate; Pyrophosphate; Water; cis-Vaccenoyl-CoA; gamma-Linolenoyl-CoA